L-phenylalanine degradation IV (mammalian, via side chain) in an organism or community that the file does not name
Subsystem of bsubtilis (hollowjellyfish0405/GEM-Analysis-gapseq-AlphaGEM-Zebrafish), a genome-scale metabolic model of an organism or community that the file does not name. It holds 22 reactions and 15 genes.

1. L-Tryptophan:2-oxoglutarate aminotransferase, EC 2.6.1.1, 2.6.1.57, 2.6.1.27
   2-Oxoglutarate + L-Tryptophan ⇌ L-Glutamate + Indolepyruvate  (cytosol)
   Genes: sp_P16524_P16524 or sp_P53001_P53001 or sp_Q795M6_Q795M6

2. L-Phenylalanine:2-oxoglutarate aminotransferase, EC 2.6.1.57
   2-Oxoglutarate + L-Phenylalanine ⇌ L-Glutamate + Phenylpyruvate  (cytosol)
   Genes: sp_O31665_O31665 or sp_P16524_P16524 or sp_P39643_P39643 or sp_P53001_P53001 or sp_Q795M6_Q795M6

3. 5-Hydroxy-L-tryptophan:2-oxoglutarate aminotransferase, EC 2.6.1.1, 2.6.1.57, 2.6.1.27
   2-Oxoglutarate + 5-Hydroxy-L-tryptophan ⇌ L-Glutamate + 5-Hydroxyindolepyruvate  (cytosol)
   Genes: sp_P16524_P16524 or sp_P53001_P53001 or sp_Q795M6_Q795M6

4. Tryptamine:oxygen oxidoreductase(deaminating)(flavin-containing), EC 1.4.3.21, 1.4.3.4, 1.4.3.9
   H2O + O2 + Tryptamine → H2O2 + NH3 + Indoleacetaldehyde  (cytosol)
   Genes: sp_O34363_O34363

5. Tyramine:oxygen oxidoreductase(deaminating)(flavin-containing), EC 1.4.3.21, 1.4.3.4, 1.4.3.9
   H2O + O2 + Tyramine → H2O2 + NH3 + 4-Hydroxyphenylacetaldehyde  (cytosol)
   Genes: sp_O34363_O34363

6. Aminoacetone:oxygen oxidoreductase(deaminating)(flavin-containing), EC 1.4.3.21, 1.4.3.4, 1.4.3.9
   H2O + O2 + Aminoacetone → H2O2 + NH3 + 2-Oxopropanal  (cytosol)
   Genes: sp_O34363_O34363

7. 4-[(1R)-2-Amino-1-hydroxyethyl]-1,2-benzenediol:oxygen oxidoreductase(deaminating)(flavin-containing), EC 1.4.3.21, 1.4.3.4, 1.4.3.9
   H2O + O2 + Arterenol → H2O2 + NH3 + 3,4-Dihydroxymandelaldehyde  (cytosol)
   Genes: sp_O34363_O34363

8. Phenethylamine:oxygen oxidoreductase (deaminating), EC 1.4.3.21, 1.4.3.4, 1.4.3.9
   H2O + O2 + Phenethylamine → H2O2 + NH3 + alpha-Tolualdehyde  (cytosol)
   Genes: sp_O34363_O34363

9. Phenylacetaldehyde:NAD+ oxidoreductase, EC 1.2.1.39
   H2O + NAD + alpha-Tolualdehyde ⇌ H+ + NADH + PACT  (cytosol)
   Genes: sp_O06478_O06478 or sp_O34660_O34660 or sp_P39634_P39634 or sp_P42236_P42236 or sp_P42412_P42412 or sp_P71016_P71016 or sp_P94358_P94358 or sp_P94391_P94391 or sp_P94428_P94428

10. 5-Hydroxytryptamine:oxygen oxidoreductase(deaminating)(flavin-containing), EC 1.4.3.21, 1.4.3.4, 1.4.3.9
   H2O + O2 + Serotonin → H2O2 + NH3 + 5-Hydroxyindoleacetaldehyde  (cytosol)
   Genes: sp_O34363_O34363

11. 4-[(1R)-1-Hydroxy-2-(methylamino)ethyl]-1,2-benzenediol:oxygen oxidoreductase(deaminating)(flavin-containing), EC 1.4.3.21, 1.4.3.4, 1.4.3.9
   H2O + O2 + L-Adrenaline → H2O2 + Methanamine + 3,4-Dihydroxymandelaldehyde  (cytosol)
   Genes: sp_O34363_O34363

12. N-Acetylputrescine:oxygen oxidoreductase(deaminating)(flavin-containing), EC 1.4.3.21, 1.4.3.4, 1.4.3.9
   H2O + O2 + N-Acetylputrescine → H2O2 + NH3 + N4-Acetylaminobutanal  (cytosol)
   Genes: sp_O34363_O34363

13. 4-(2-Aminoethyl)-1,2-benzenediol:oxygen oxidoreductase(deaminating)(flavin-containing), EC 1.4.3.21, 1.4.3.4, 1.4.3.9
   H2O + O2 + Dopamine → H2O2 + NH3 + Protocatechuatealdehyde  (cytosol)
   Genes: sp_O34363_O34363

14. N-Methylhistamine:oxygen oxidoreductase (deaminating) (copper-containing), EC 1.4.3.21, 1.4.3.4, 1.4.3.9
   H2O + O2 + 3-Methylhistamine → H2O2 + NH3 + Methylimidazoleacetaldehyde  (cytosol)
   Genes: sp_O34363_O34363

15. 3-Methoxytyramine:oxygen oxidoreductase (deaminating) (copper-containing), EC 1.4.3.21, 1.4.3.4, 1.4.3.9
   H2O + O2 + 3-Methoxytyramine → H2O2 + NH3 + 3-Methoxy-4-hydroxyphenylacetaldehyde  (cytosol)
   Genes: sp_O34363_O34363

16. L-Normetanephrine:oxygen oxidoreductase (deaminating) (copper-containing), EC 1.4.3.21, 1.4.3.4, 1.4.3.9
   H2O + O2 + L-Normetanephrine → H2O2 + NH3 + 3-Methoxy-4-hydroxyphenylglycolaldehyde  (cytosol)
   Genes: sp_O34363_O34363

17. L-Metanephrine:oxygen oxidoreductase (deaminating) (flavin-containing), EC 1.4.3.21, 1.4.3.4, 1.4.3.9
   H2O + O2 + L-Metanephrine → H2O2 + Methanamine + 3-Methoxy-4-hydroxyphenylglycolaldehyde  (cytosol)
   Genes: sp_O34363_O34363

18. 3-Hydroxykynurenamine:oxygen oxidoreductase(deaminating)(flavin-containing), EC 1.4.3.21, 1.4.3.4, 1.4.3.9
   O2 + 3-Hydroxykynurenamine → H2O2 + NH3 + Quinoline-4,8-diol  (cytosol)
   Genes: sp_O34363_O34363

19. 5-Hydroxykynurenamine:oxygen oxidoreductase(deaminating)(flavin-containing), EC 1.4.3.21, 1.4.3.4, 1.4.3.9
   O2 + 5-Hydroxykynurenamine → H2O2 + NH3 + Quinoline-4,6-diol  (cytosol)
   Genes: sp_O34363_O34363

20. didemethylcitalopram:oxygen oxidoreductase(deaminating)(flavin-containing), EC 1.4.3.21, 1.4.3.4, 1.4.3.9
   H2O + O2 + Didemethylcitalopram → H2O2 + NH3 + Citalopram aldehyde  (cytosol)
   Genes: sp_O34363_O34363

21. Citalopram:oxygen oxidoreductase(deaminating)(flavin-containing), EC 1.4.3.21, 1.4.3.4, 1.4.3.9
   H2O + O2 + Citalopram → H2O2 + Citalopram aldehyde + (CH3)2NH  (cytosol)
   Genes: sp_O34363_O34363

22. Demethylcitalopram:oxygen oxidoreductase(deaminating)(flavin-containing), EC 1.4.3.21, 1.4.3.4, 1.4.3.9
   H2O + O2 + Demethylcitalopram → H2O2 + Methanamine + Citalopram aldehyde  (cytosol)
   Genes: sp_O34363_O34363

Genes: sp_P16524_P16524, sp_P53001_P53001, sp_Q795M6_Q795M6, sp_O31665_O31665, sp_P39643_P39643, sp_O34363_O34363, sp_O06478_O06478, sp_O34660_O34660, sp_P39634_P39634, sp_P42236_P42236, sp_P42412_P42412, sp_P71016_P71016, sp_P94358_P94358, sp_P94391_P94391, sp_P94428_P94428